Triacylglycerol Degradation TG(22:0/18:3(9Z,12Z,15Z)/22:1(13Z)) (SMP0013990, PW014854)

Organism: Arabidopsis thaliana
Category: Metabolic

Reactions and transport
1. TG(22:0/18:3(9Z,12Z,15Z)/22:1(13Z)) + Water => Hydrogen Ion + DG(22:0/18:3(9Z,12Z,15Z)/0:0) + Erucic acid; catalysed by triacylglycerol lipase (SDP1); EC 3.1.1.3
2. Water + DG(22:0/18:3(9Z,12Z,15Z)/0:0) => MG(0:0/18:3(9Z,12Z,15Z)/0:0) + Hydrogen Ion + Behenic acid; catalysed by diglyceride lipase (?); EC 3.1.1.34/3.1.1.79
3. MG(0:0/18:3(9Z,12Z,15Z)/0:0) => MG(18:3(9Z,12Z,15Z)/0:0/0:0); spontaneous
4. Water + MG(18:3(9Z,12Z,15Z)/0:0/0:0) => Glycerol + Alpha-Linolenic acid + Hydrogen Ion; catalysed by acylhydrolase (DSEL); EC 3.1.1.23
5. Glycerol + Adenosine triphosphate <=> Adenosine diphosphate + Hydrogen Ion + Glycerol 3-phosphate; catalysed by glycerol kinase (NHO1); EC 2.7.1.30
6. Transport: Glycerol 3-phosphate [Cytosol] => Glycerol 3-phosphate [Mitochondrial Inner Membrane]; transporter: glycerol 3-phosphate transporter (?)
7. Glycerol 3-phosphate + an electron-transfer quinone => Glycerone phosphate + electron-transfer quinol; catalysed by glycerol-3-phosphate dehydrogenase (SDP6); EC 1.1.5.3

Linked pathways
diacylglycerol and triacylglycerol biosynthesis via TG(22:0/18:3(9Z,12Z,15Z)/22:1(13Z))

Proteins
glycerol kinase (NHO1, Q9M8L4); acylhydrolase (DSEL, O49523); glycerol 3-phosphate transporter (?, Z0Z000); glycerol-3-phosphate dehydrogenase (SDP6, Q9SS48); diglyceride lipase (?, Z0Z000); triacylglycerol lipase (SDP1, Q9LZA6)

Metabolites
Adenosine diphosphate; Adenosine triphosphate; Alpha-Linolenic acid; Behenic acid; DG(22:0/18:3(9Z,12Z,15Z)/0:0); Erucic acid; Glycerol; Glycerol 3-phosphate; Glycerone phosphate; Hydrogen Ion; MG(0:0/18:3(9Z,12Z,15Z)/0:0); MG(18:3(9Z,12Z,15Z)/0:0/0:0); TG(22:0/18:3(9Z,12Z,15Z)/22:1(13Z)); Water; an electron-transfer quinone; electron-transfer quinol

Description
In higher plants, the primary seed storage reserve is triacylglycerol rather than carbohydrates. Thus, triacylglycerol degradation is an important pathway from which plants obtain energy for growth. First, triacylglycerol lipase, an enzyme localized to the oil body (storage vacuole) membrane, catalyzes the conversion of a triglyceride into a 1,2-diglyceride. Second, the predicted enzyme diglyceride lipase (coloured orange in the image) is theorized to catalyze the conversion of a 1,2-diglyceride iinto a 2-acylglycerol. Third, a 2-acylglycerol is spontaneously converted into a 1-monoglyceride. Fourth, acylhydrolase catalyzes the conversion of a 1-monoglyceride into glycerol. Fifth, glycerol kinase catalyzes the conversion of glycerol into glycerol 3-phosphate. Sixth, glycerol-3-phosphate dehydrogenase (coloured dark green in the image), localized to the mitochondrial inner membrane, catalyzes the conversion of glycerol 3-phosphate into glycerone phosphate.

References
PMID 22303259, PMID 21477884, PMID 14756771, PMID 12586344